One subsystem of 1897016.0 (lanl/friendlyNets), a genome-scale metabolic model of Roseburia sp. CAG:10041_57: 13 reactions and 21 genes.
The model file names no subsystems; reactions are grouped by the subsystem or pathway that their identifiers have in BiGG, VMH, KEGG or MetaCyc, so a group may be only a fragment of its pathway.

1. ATP:oxaloacetate carboxy-lyase (transphosphorylating;phosphoenolpyruvate-forming), EC 4.1.1.49
   Oxaloacetate + ATP => CO2 + Phosphoenolpyruvate + ADP  (cytosol)
   Genes: OLA59779.1

2. 2-phospho-D-glycerate hydro-lyase (phosphoenolpyruvate-forming), EC 4.2.1.11
   2-Phospho-D-glycerate <=> H2O + Phosphoenolpyruvate  (cytosol)
   Genes: OLA57917.1 or OLA62662.1

3. D-Glyceraldehyde-3-phosphate:NAD+ oxidoreductase(phosphorylating), EC 1.2.1.12, 1.2.1.59
   NAD + Phosphate + Glyceraldehyde3-phosphate <=> 1,3-Bisphospho-D-glycerate + NADH + H+  (cytosol)
   Genes: OLA60541.1

4. ATP:3-phospho-D-glycerate 1-phosphotransferase, EC 2.7.2.3
   3-Phosphoglycerate + ATP <=> ADP + 1,3-Bisphospho-D-glycerate  (cytosol)
   Genes: OLA60540.1

5. beta-D-Glucose 6-phosphate ketol-isomerase, EC 5.3.1.9
   beta-D-Glucose 6-phosphate <=> D-fructose-6-phosphate  (cytosol)
   Genes: OLA58335.1

6. (S)-Lactate:NAD+ oxidoreductase, EC 1.1.1.27
   NAD + L-Lactate <=> NADH + Pyruvate + H+  (cytosol)
   Genes: OLA57922.1 or OLA62606.1

7. ATP:pyruvate 2-O-phosphotransferase, EC 2.7.1.40
   ATP + Pyruvate => ADP + Phosphoenolpyruvate + H+  (cytosol)
   Genes: OLA58731.1

8. pyruvate:thiamin diphosphate acetaldehydetransferase (decarboxylating), EC 1.2.4.1, 2.2.1.6, 4.1.1.1
   Pyruvate + TPP + H+ => 2-Hydroxyethyl-ThPP + CO2  (cytosol)
   Genes: (OLA62373.1 or OLA62372.1) and (OLA62443.1 or OLA62371.1)

9. pyruvate:ferredoxin 2-oxidoreductase (CoA-acetylating), EC 1.2.7.-, 1.2.7.1
   CoA + Pyruvate + 2 Oxidizedferredoxin => CO2 + Acetyl-CoA + H+ + 2 Reducedferredoxin  (cytosol)
   Genes: OLA62050.1 or OLA62052.1 or OLA62051.1 or OLA62049.1

10. acetyl-CoA:enzyme N6-(dihydrolipoyl)lysine S-acetyltransferase, EC 2.3.1.12
   Dihydrolipoamide + Acetyl-CoA <=> S-Acetyldihydrolipoamide + CoA  (cytosol)
   Genes: OLA58215.1

11. D-glyceraldehyde-3-phosphate aldose-ketose-isomerase, EC 5.3.1.1
   Glyceraldehyde3-phosphate <=> Glycerone-phosphate  (cytosol)
   Genes: OLA60539.1

12. 2-Phospho-D-glycerate 2,3-phosphomutase, EC 5.4.2.1, 5.4.2.11, 5.4.2.12
   2-Phospho-D-glycerate <=> 3-Phosphoglycerate  (cytosol)
   Genes: OLA62576.1

13. D-glucose 1-epimerase, EC 5.1.3.3
   D-Glucose <=> beta-D-Glucose  (cytosol)
   Genes: OLA58238.1

Subsystem: Glycolysis / Gluconeogenesis